One subsystem of GCF_001425485 (apachecolab/GEM-Generation-Pipeline), a genome-scale metabolic model of an organism or community that the file does not name: 9 reactions and 9 genes.
The model file names no subsystems; reactions are grouped by the subsystem or pathway that their identifiers have in BiGG, VMH, KEGG or MetaCyc, so a group may be only a fragment of its pathway.

1. Carboxymycobactin transport via ton system  extracellular
   Iron(III) chelated carboxymycobactin T (R=8 carbon, final carbon is carboxyl group) [extracellular space] + H+ [periplasm] => Iron(III) chelated carboxymycobactin T (R=8 carbon, final carbon is carboxyl group) [periplasm] + H+ [cytosol]
   Genes: WP_056694750.1 and WP_056700121.1 and WP_200944697.1

2. Carboxymycobactin transport via ABC system  periplasm
   ATP [cytosol] + Iron(III) chelated carboxymycobactin T (R=8 carbon, final carbon is carboxyl group) [periplasm] + H2O [cytosol] => ADP [cytosol] + Iron(III) chelated carboxymycobactin T (R=8 carbon, final carbon is carboxyl group) [cytosol] + H+ [cytosol] + Phosphate [cytosol]
   Genes: WP_056692906.1 and WP_056693181.1 and WP_082537101.1

3. Carboxymycobactin secretion  to periplasm
   Carboxymycobactin T (R=8 carbon, final carbon is carboxyl group) [cytosol] + H+ [periplasm] => Carboxymycobactin T (R=8 carbon, final carbon is carboxyl group) [periplasm] + H+ [cytosol]

4. Carboxymycobactin secretion  to extracellular
   Carboxymycobactin T (R=8 carbon, final carbon is carboxyl group) [periplasm] + H+ [periplasm] => Carboxymycobactin T (R=8 carbon, final carbon is carboxyl group) [extracellular space] + H+ [cytosol]

5. Iron transport from ferric dicitrate via ABC system  periplasm
   ATP [cytosol] + Fe(III)dicitrate [periplasm] + H2O [cytosol] => ADP [cytosol] + Fe(III)dicitrate [cytosol] + H+ [cytosol] + Phosphate [cytosol]
   Genes: WP_056692906.1 and WP_056693181.1 and WP_082537101.1

6. Ferric dicitrate reductase  fmn
   2 Fe(III)dicitrate + Reduced FMN => 4 Citrate + 2 Fe2+ + FMN C17H19N4O9P + 2 H+  (cytosol)
   Genes: WP_056694069.1

7. Ferrypioverdine  Pputida specific  Ton dependent transport
   Ferrypyoverdine P putida KT2440 specific [extracellular space] + H+ [periplasm] => Ferrypyoverdine P putida KT2440 specific [periplasm] + H+ [cytosol]
   Genes: WP_056694750.1 and WP_056700121.1 and WP_200944697.1

8. Ferrypyoverdine  dissociation reduction  Pputida specific
   2 Ferrypyoverdine P putida KT2440 specific + Reduced pyrroloquinoline-quinone <=> 2 Fe2+ + 2 H+ + Pyrroloquinoline-quinone + 2 Pyoverdine P putida specific  (periplasm)

9. Pyoverdine export system
   ATP [cytosol] + H2O [cytosol] + Pyoverdine P putida specific [periplasm] => ADP [cytosol] + H+ [cytosol] + Phosphate [cytosol] + Pyoverdine P putida specific [extracellular space]
   Genes: WP_056698129.1 and WP_056698132.1

Subsystem: Iron uptake and metabolism